One subsystem of enhyadrae_protein (tomstoten/bionetwork_project), a genome-scale metabolic model of an organism or community that the file does not name: 3 reactions and 4 genes.
The model file names no subsystems; reactions are grouped by the subsystem or pathway that their identifiers have in BiGG, VMH, KEGG or MetaCyc, so a group may be only a fragment of its pathway.
The model names genes by KEGG entries, such as mhn:MHP168_014. These are probably homologs, not this organism's own genes.

1. D-Fructose 1-phosphate D-glyceraldehyde-3-phosphate-lyase, EC 4.1.2.13
   D-fructose-1-phosphate ⇌ D-Glyceraldehyde + Glycerone-phosphate  (cytosol)
   Genes: mhn:MHP168_014 or mphc:DMC14_001365

2. D-Mannose 6-phosphate 1,6-phosphomutase, EC 5.4.2.8
   D-Mannose1-phosphate ⇌ D-mannose-6-phosphate  (cytosol)
   Genes: mphc:DMC14_000295

3. D-Allose-6-Phosphate Aldose-Ketose-Isomerase, EC 5.3.1.-
   D-Allose 6-phosphate ⇌ Allulose 6-phosphate  (cytosol)
   Genes: mphc:DMC14_002640

Genes: mhn:MHP168_014, mphc:DMC14_001365, mphc:DMC14_000295, mphc:DMC14_002640

Subsystem: Fructose and mannose metabolism